One subsystem of AGORA2 Obesumbacterium proteus ATCC 12841, a genome-scale metabolic model of Obesumbacterium proteus ATCC 12841, version 2.01: 23 reactions and 19 genes.
Reactions are grouped by the subsystem they have in other AGORA2 strains.

1. Carbamoyl-Phosphate Synthase (Glutamine-Hydrolysing), EC 6.3.5.5
   2 ATP + L-glutamine + H2O + Bicarbonate → 2 ADP + Carbamoyl phosphate + L-glutamate + 2 H+ + phosphate  (cytoplasm)
   Genes: M993_RS03880 and M993_RS03885

2. aspartate carbamoyltransferase, EC 2.1.3.2
   L-aspartate + Carbamoyl phosphate → N-Carbamoyl-L-aspartate + H+ + phosphate  (cytoplasm)
   Genes: M993_RS05100 or M993_RS05095

3. Dihydroorotase, EC 3.5.2.3
   (S)-dihydroorotate + H2O ⇌ N-Carbamoyl-L-aspartate + H+  (cytoplasm)
   Genes: M993_RS19215 or M993_RS11005

4. CTP Synthase (Glutamine), EC 6.3.4.2
   ATP + L-glutamine + H2O + UTP → ADP + CTP + L-glutamate + 2 H+ + phosphate  (cytoplasm)
   Genes: M993_RS07520

5. dihydoorotic acid dehydrogenase (quinone8), EC 1.3.5.2
   (S)-dihydroorotate + Ubiquinone-8 → Orotate + Ubiquinol-8  (cytoplasm)
   Genes: M993_RS21925

6. Orotidine-5-phosphate pyrophosphate phosphoribosyltransferase, EC 2.4.2.10
   Orotate + 5-Phospho-alpha-D-ribose 1-diphosphate → Orotidine 5-phosphate + Diphosphate  (cytoplasm)
   Genes: M993_RS13620

7. Orotidine-5-Phosphate Decarboxylase, EC 4.1.1.23
   H+ + Orotidine 5-phosphate → CO2 + UMP  (cytoplasm)
   Genes: M993_RS19100

8. dihydroorotic acid (menaquinone-8), EC 1.3.5.2
   (S)-dihydroorotate + Menaquinone 8 → Menaquinol 8 + Orotate  (cytoplasm)
   Genes: M993_RS21925

9. Uridine Kinase (ATP:Uridine), EC 2.7.1.213, 2.7.1.48
   ATP + Uridine → ADP + H+ + UMP  (cytoplasm)
   Genes: M993_RS16465

10. cytidine kinase (dCTP:Cytidine), EC 2.7.1.48
   Cytidine + dCTP → CMP + dCDP + H+  (cytoplasm)
   Genes: M993_RS16465

11. cytidine kinase (dUTP:Cytidine), EC 2.7.1.48
   Cytidine + dUTP → CMP + dUDP + H+  (cytoplasm)
   Genes: M993_RS16465

12. cytidine kinase (dATP:Cytidine), EC 2.7.1.48
   Cytidine + dATP → CMP + dADP + H+  (cytoplasm)
   Genes: M993_RS16465

13. cytidine kinase (dGTP:Cytidine), EC 2.7.1.48
   Cytidine + dGTP → CMP + dGDP + H+  (cytoplasm)
   Genes: M993_RS16465

14. cytidine kinase (dTTP:Cytidine), EC 2.7.1.48
   Cytidine + dTTP → CMP + dTDP + H+  (cytoplasm)
   Genes: M993_RS16465

15. uridine kinase (GTP:Uridine), EC 2.7.1.48
   GTP + Uridine → GDP + H+ + UMP  (cytoplasm)
   Genes: M993_RS16465

16. uridine kinase (ITP:Uridine), EC 2.7.1.48
   ITP(3-) + Uridine → H+ + IDP(3-) + UMP  (cytoplasm)
   Genes: M993_RS16465

17. uridine kinase (UTP:Uridine), EC 2.7.1.48
   Uridine + UTP → H+ + UDP + UMP  (cytoplasm)
   Genes: M993_RS16465

18. uridine kinase (dCTP:Uridine), EC 2.7.1.48
   dCTP + Uridine → dCDP + H+ + UMP  (cytoplasm)
   Genes: M993_RS16465

19. uridine kinase (dUTP:Uridine), EC 2.7.1.48
   dUTP + Uridine → dUDP + H+ + UMP  (cytoplasm)
   Genes: M993_RS16465

20. uridine kinase (dATP:Uridine), EC 2.7.1.48
   dATP + Uridine → dADP + H+ + UMP  (cytoplasm)
   Genes: M993_RS16465

21. uridine kinase (dGTP:Uridine), EC 2.7.1.48
   dGTP + Uridine → dGDP + H+ + UMP  (cytoplasm)
   Genes: M993_RS16465

22. uridine kinase (dTTP:Uridine), EC 2.7.1.48
   dTTP + Uridine → dTDP + H+ + UMP  (cytoplasm)
   Genes: M993_RS16465

23. yUMP synthetase, EC 4.2.1.70
   alpha-D-Ribose 5-phosphate + uracil ⇌ H2O + Pseudouridine 5-phosphate  (cytoplasm)
   Genes: (M993_RS09905 and M993_RS15655) or (M993_RS18710 and M993_RS16280 and M993_RS18235 and M993_RS19200 and M993_RS03795 and M993_RS08340)

Genes: M993_RS05100, M993_RS05095, M993_RS03880, M993_RS03885, M993_RS07520, M993_RS21925, M993_RS19215, M993_RS11005, M993_RS19100, M993_RS13620, M993_RS16465, M993_RS09905, M993_RS15655, M993_RS18710, M993_RS16280, M993_RS18235, M993_RS19200, M993_RS03795, M993_RS08340

Subsystem: Pyrimidine synthesis